Lreu_LR6 (Lactobacillus_reuteri_MM41A_GEM): Transport
Organism: Limosilactobacillus reuteri
109 reactions and 206 genes.
The model file names no subsystems; reactions are grouped by the subsystem or pathway that their identifiers have in BiGG, VMH, KEGG or MetaCyc, so a group may be only a fragment of its pathway.

1. 2 hydroxy 3 methylbutanoate transport
   2 hydroxy 3 methyl butanoate [cytosol] + H+ [cytosol] -> 2 hydroxy 3 methyl butanoate [extracellular space] + H+ [extracellular space]

2. 2 hydroxy 3 methylpentanoate transport
   2 hydroxy 3 methyl pentanoate [cytosol] + H+ [cytosol] -> 2 hydroxy 3 methyl pentanoate [extracellular space] + H+ [extracellular space]

3. L 2 hydroxycaproate transport
   L 2 hydroxyisocaproate [cytosol] + H+ [cytosol] <-> L 2 hydroxyisocaproate [extracellular space] + H+ [extracellular space]

4. 3 methylbutanal transport
   3 methylbutanal [cytosol] <-> 3 methylbutanal [extracellular space]

5. 3 methylbutanoic acid transport H symport
   3 methylbutanoic acid [cytosol] + H+ [cytosol] <-> 3 methylbutanoic acid [extracellular space] + H+ [extracellular space]

6. N acetylgalactosamine PTS
   N Acetyl D galactosamine [extracellular space] + Phosphoenolpyruvate [cytosol] -> N Acetyl D galactosamine 6 phosphate C8H16NO9P [cytosol] + Pyruvate [cytosol]
   Genes: (DKZ32_06735 and DKZ32_06730) or ((lp_2647_missing and lp_2648_missing and lp_2649_missing and lp_2650_missing) and DKZ32_06735 and DKZ32_01110)

7. N-Acetyl-D-glucosamine transport via PEP:Pyr PTS
   N-Acetyl-D-glucosamine [extracellular space] + Phosphoenolpyruvate [cytosol] -> N-Acetyl-D-glucosamine 6-phosphate [cytosol] + Pyruvate [cytosol]
   Genes: ((DKZ32_06735 and DKZ32_06730) or (DKZ32_06735 and DKZ32_06730)) or ((lp_2531_missing and DKZ32_06735 and DKZ32_01110) or (lp_2969_missing and DKZ32_06735 and DKZ32_01110))

8. R acetoin diffusion
   R Acetoin [extracellular space] <-> R Acetoin [cytosol]

9. 2 Aminoethyl phosphonate AEP transport via ABC system
   2 Aminoethyl phosphonate [extracellular space] + ATP [cytosol] + H2O [cytosol] -> 2 Aminoethyl phosphonate [cytosol] + ADP [cytosol] + H+ [cytosol] + Phosphate [cytosol]
   Genes: (LLMG_RS01620_missing and LLMG_RS01625_missing and LLMG_RS01635_missing) or (LLMG_RS01620_missing and LLMG_RS01625_missing and LLMG_RS01630_missing)

10. apolipoprotein N acyl transferase
   Acetyl-CoA [cytosol] + H2O [cytosol] + 2,3,4,5-Tetrahydrodipicolinate [cytosol] <-> N Acetyl L 2 amino 6 oxopimelate [default] + CoA [cytosol]
   Genes: DKZ32_00295

11. L-arabinose transport via proton symport
   L-Arabinose [default] + H+ [extracellular space] <-> L-Arabinose [cytosol] + H+ [cytosol]
   Genes: DKZ32_10100

12. L asparagine reversible transport via proton symport
   L-Asparagine [extracellular space] + H+ [extracellular space] -> L-Asparagine [cytosol] + H+ [cytosol]

13. L aspartate reversible transport via proton symport
   L-Aspartate [extracellular space] + H+ [extracellular space] -> L-Aspartate [cytosol] + H+ [cytosol]

14. ATP synthase three protons for one ATP
   ADP [cytosol] + 3 H+ [extracellular space] + Phosphate [cytosol] <-> ATP [cytosol] + H2O [cytosol] + 2 H+ [cytosol]
   Genes: ((DKZ32_01090 and LLMG_RS09750_missing and DKZ32_01065 and LLMG_RS09730_missing and DKZ32_01060 and DKZ32_01070 and LLMG_RS09755_missing and LLMG_RS09765_missing) or (lp_2363_missing and DKZ32_01060 and DKZ32_01065 and DKZ32_01070 and DKZ32_01075 and lp_2368_missing and lp_2369_missing and DKZ32_01090)) or (DKZ32_01055 or DKZ32_01070 or DKZ32_01075 or DKZ32_01080 or LAR_RS02470_missing or DKZ32_01090 or DKZ32_01065 or DKZ32_01060)

15. R R  butanediol transport
   (R,R)-2,3-Butanediol [cytosol] <-> R R 2 3 Butanediol [extracellular space]

16. Benzaldehyde transport
   Benzaldehyde [cytosol] <-> Benzaldehyde [extracellular space]

17. Methanethiol diffusion
   Methanethiol [extracellular space] <-> Methanethiol [cytosol]

18. Choline transport via ABC system
   ATP [cytosol] + Choline [extracellular space] + H2O [cytosol] -> ADP [cytosol] + Choline [cytosol] + H+ [cytosol] + Phosphate [cytosol]
   Genes: ((lp_0367_missing and lp_0368_missing) or (DKZ32_05045 and DKZ32_05050 and lp_1609_missing and lp_1610_missing)) or (DKZ32_05040 or DKZ32_05045 or DKZ32_05050)

19. choline transport in/out via proton symport
   Choline [extracellular space] + H+ [extracellular space] <-> Choline [cytosol] + H+ [cytosol]
   Genes: DKZ32_05055

20. Citrate transport out via proton antiport
   Citrate [cytosol] + H+ [extracellular space] -> Citrate [extracellular space] + H+ [cytosol] Closed in the default model.

21. cobalt transport in/out via permease (no H+)
   Co2+ [cytosol] <-> Co2+ [extracellular space]
   Genes: DKZ32_09925

22. D-cysteine transport via ABC system
   ATP [cytosol] + D-Cysteine [extracellular space] + H2O [cytosol] -> ADP [cytosol] + D-Cysteine [cytosol] + H+ [cytosol] + Phosphate [cytosol]
   Genes: DKZ32_04110 and DKZ32_04115 and DKZ32_04105

23. L-cysteine transport via ABC system, EC 3.6.3.21
   ATP [cytosol] + L-Cysteine [extracellular space] + H2O [cytosol] -> ADP [cytosol] + L-Cysteine [cytosol] + H+ [cytosol] + Phosphate [cytosol]
   Genes: DKZ32_04110 and DKZ32_04115 and DKZ32_04105

24. MoaDcysteine sulfur transferase
   MPT synthase small subunit MoaD [default] + ATP [cytosol] + L-Cysteine [cytosol] + H2O [cytosol] -> MPT synthase sulfurylated small subunit MoaD SH [default] + AMP [cytosol] + Diphosphate [cytosol] + L-Serine [cytosol]
   Genes: ((lp_1479_missing and DKZ32_04220 and (DKZ32_02700 and DKZ32_02705)) or ((DKZ32_00360 and DKZ32_00365) and lp_1479_missing and DKZ32_04220)) or (DKZ32_02705 or DKZ32_00365 or DKZ32_04625 or DKZ32_02700)

25. L serine reversible transport via proton symport
   H+ [extracellular space] + L-Serine [extracellular space] <-> H+ [cytosol] + L-Serine [cytosol]

26. L-serine transport out via proton antiport
   H+ [extracellular space] + L-Serine [cytosol] -> H+ [cytosol] + L-Serine [extracellular space]
   Genes: DKZ32_08870 or DKZ32_04705 or DKZ32_08865

27. D-alanine transport via proton symport
   D-Alanine [extracellular space] + H+ [extracellular space] <-> D-Alanine [cytosol] + H+ [cytosol]
   Genes: DKZ32_05745 or LLMG_RS01930_missing

28. D alanine D lactate ligase reversible
   D-Alanine [cytosol] + ATP [cytosol] + D-Lactate [cytosol] <-> ADP [cytosol] + D Alanyl D lactate [default] + Phosphate [cytosol]
   Genes: DKZ32_01015

29. D Alanine ribitol teichoic acid ligase
   teichoic acid containing ribitol P [default] + 25 D-Alanine [cytosol] + 25 ATP [cytosol] -> ribitol teichoic acid n25 with D Ala substitutions [default] + 25 ADP [cytosol] + 25 Phosphate [cytosol]
   Genes: (DKZ32_07205 and DKZ32_07200 and lp_2017_missing and DKZ32_07190) or (DKZ32_07205 and DKZ32_07200 and lp_1406_missing and DKZ32_07190)

30. Dihydroxyacetone transport via facilitated diffusion
   Dihydroxyacetone [default] <-> Dihydroxyacetone [cytosol]
   Genes: DKZ32_01955

31. Diacetyl diffusion
   Diacetyl [cytosol] <-> Diacetyl [extracellular space]

32. deoxyribose transport in via proton symporter
   Deoxyribose [default] + H+ [extracellular space] -> Deoxyribose [cytosol] + H+ [cytosol]
   Genes: DKZ32_03935

33. D-serine transport via proton symport
   H+ [extracellular space] + D-Serine [extracellular space] <-> H+ [cytosol] + D-Serine [cytosol]
   Genes: DKZ32_05745 or LLMG_RS01930_missing

34. Iron (II) transport via ABC system
   ATP [cytosol] + Fe2+ [extracellular space] + H2O [cytosol] -> ADP [cytosol] + Fe2+ [cytosol] + H+ [cytosol] + Phosphate [cytosol]
   Genes: DKZ32_04605

35. Iron (III) transport via ABC system, EC 3.6.3.30
   ATP [cytosol] + Iron (Fe3+) [extracellular space] + H2O [cytosol] -> ADP [cytosol] + Iron (Fe3+) [cytosol] + H+ [cytosol] + Phosphate [cytosol]
   Genes: DKZ32_07510 and LLMG_RS01785_missing and LLMG_RS01790_missing and LLMG_RS01800_missing

36. Folate transport via proton simport
   Folate [extracellular space] + H+ [extracellular space] <-> Folate [cytosol] + H+ [cytosol]

37. Formate transport in via proton symport
   Formate [extracellular space] + H+ [extracellular space] <-> Formate [cytosol] + H+ [cytosol]

38. D-fructose transport via PEP:Pyr PTS
   D-Fructose [extracellular space] + Phosphoenolpyruvate [cytosol] -> D-Fructose 1-phosphate [cytosol] + Pyruvate [cytosol]
   Genes: ((DKZ32_06735 and LLMG_RS07900_missing and DKZ32_06730) or (DKZ32_06735 and (LLMG_RS03765_missing or LLMG_RS03760_missing or LLMG_RS03755_missing) and DKZ32_06730)) or (lp_2097_missing and DKZ32_06735 and DKZ32_01110)

39. Galactitol transport via PEP:Pyr PTS
   Galactitol [extracellular space] + Phosphoenolpyruvate [cytosol] -> Galactitol 1-phosphate [cytosol] + Pyruvate [cytosol]
   Genes: (DKZ32_06735 and DKZ32_06730) or (((lp_3599_missing and lp_3600_missing and lp_3601_missing) or (lp_3546_missing and lp_3547_missing and lp_3548_missing)) and DKZ32_06735 and DKZ32_01110)

40. D galactose transport in via proton symport
   D-Galactose [extracellular space] + H+ [extracellular space] -> D-Galactose [cytosol] + H+ [cytosol]
   Genes: DKZ32_06120 or DKZ32_07330

41. D gluconate transport via proton symport
   D Gluconate [extracellular space] + H+ [extracellular space] <-> D Gluconate [cytosol] + H+ [cytosol]
   Genes: LLMG_RS12395_missing

42. D-glucose transport via PEP:Pyr PTS
   D-Glucose [extracellular space] + Phosphoenolpyruvate [cytosol] -> D-Glucose 6-phosphate [cytosol] + Pyruvate [cytosol]
   Genes: (DKZ32_06735 and (LLMG_RS03765_missing or LLMG_RS03760_missing or LLMG_RS03755_missing) and DKZ32_06730) or ((lp_2531_missing and DKZ32_06735 and DKZ32_01110) or ((lp_3520_missing and lp_3522_missing) and DKZ32_06735 and DKZ32_01110))

43. D-glucose transport in via proton symport
   D-Glucose [extracellular space] + H+ [extracellular space] -> D-Glucose [cytosol] + H+ [cytosol]
   Genes: DKZ32_03935 or LAR_RS00165_missing or DKZ32_10760

44. L-glutamine transport via ABC system, EC 3.6.3.21
   ATP [cytosol] + L-Glutamine [extracellular space] + H2O [cytosol] -> ADP [cytosol] + L-Glutamine [cytosol] + H+ [cytosol] + Phosphate [cytosol]
   Genes: ((DKZ32_01815 and DKZ32_01810) or (DKZ32_06335 and DKZ32_06330 and DKZ32_06325) or (lp_2110_missing and DKZ32_09085) or (DKZ32_04390 and DKZ32_04385 and DKZ32_04380 and DKZ32_04375)) or (DKZ32_04375 or DKZ32_01815 or DKZ32_01810 or LAR_RS03930_missing or DKZ32_04385 or DKZ32_04380)

45. Glucose lipoteichoic acid ligase
   0.01 Lipoteichoic acid n16 Lactis specific [cytosol] + 25 UDPglucose [cytosol] -> 0.01 Lipoteichoic acid n25 with glucose residues LRE specific [default] + 25 H+ [cytosol] + 25 UDP [cytosol]
   Genes: lp_2498_missing or DKZ32_04760 or DKZ32_04765 or lp_1312_missing or lp_1311_missing or lp_1299_missing

46. L-glutamate transport via ABC system, EC 3.6.3.21
   ATP [cytosol] + L-Glutamate [extracellular space] + H2O [cytosol] -> ADP [cytosol] + L-Glutamate [cytosol] + H+ [cytosol] + Phosphate [cytosol]
   Genes: LLMG_RS09920_missing and LLMG_RS09915_missing

47. L glutamate transport in via proton symport
   L-Glutamate [extracellular space] + H+ [extracellular space] -> L-Glutamate [cytosol] + H+ [cytosol]
   Genes: DKZ32_06205

48. Glycine betaine transport via ABC system
   ATP [cytosol] + Glycine betaine [extracellular space] + H2O [cytosol] -> ADP [cytosol] + Glycine betaine [cytosol] + H+ [cytosol] + Phosphate [cytosol]
   Genes: (((DKZ32_05050 and DKZ32_05045) or (LLMG_RS05325_missing and LLMG_RS05330_missing)) or ((lp_0367_missing and lp_0368_missing) or (DKZ32_05045 and DKZ32_05050 and lp_1609_missing and lp_1610_missing))) or (DKZ32_05040 or DKZ32_05045 or DKZ32_05050)

49. betaine (glycine betaine) transport in/out via proton symport
   Glycine betaine [extracellular space] + H+ [extracellular space] <-> Glycine betaine [cytosol] + H+ [cytosol]
   Genes: DKZ32_05055

50. Glycerol-3-phosphate : phosphate antiporter
   Glycerol 3-phosphate [extracellular space] + Phosphate [cytosol] -> Glycerol 3-phosphate [cytosol] + Phosphate [extracellular space]
   Genes: DKZ32_10010

51. Glucose ribitol teichoic acid ligase
   teichoic acid containing ribitol P [default] + 25 UDPglucose [cytosol] -> ribitol teichoic acid n25 with glucose substitutions [default] + 25 H+ [cytosol] + 25 UDP [cytosol]
   Genes: lp_1372_missing or DKZ32_09805 or lp_2989_missing

52. H2s transport (diffusion)
   Hydrogen sulfide [cytosol] <-> Hydrogen sulfide [extracellular space]

53. L-histidine transport via ABC system, EC 3.6.3.21
   ATP [cytosol] + H2O [cytosol] + L-Histidine [extracellular space] -> ADP [cytosol] + H+ [cytosol] + L-Histidine [cytosol] + Phosphate [cytosol]
   Genes: DKZ32_06325 or DKZ32_06330 or DKZ32_04300

54. L histidine reversible transport via proton symport
   H+ [extracellular space] + L-Histidine [extracellular space] -> H+ [cytosol] + L-Histidine [cytosol]

55. Hydroxymethylpyrimidine ABC transporter
   4-Amino-5-hydroxymethyl-2-methylpyrimidine [extracellular space] + ATP [cytosol] + H2O [cytosol] -> 4-Amino-5-hydroxymethyl-2-methylpyrimidine [cytosol] + ADP [cytosol] + H+ [cytosol] + Phosphate [cytosol]
   Genes: DKZ32_08185 and DKZ32_08180

56. L isoleucine reversible transport via proton symport
   H+ [extracellular space] + L-Isoleucine [extracellular space] <-> H+ [cytosol] + L-Isoleucine [cytosol]
   Genes: (DKZ32_00875 or lp_0399_missing or lp_2213_missing or DKZ32_02055) or (DKZ32_08590 or (DKZ32_02055 or DKZ32_00880 or DKZ32_00875))

57. Inosine transport in via proton symport
   H+ [extracellular space] + Inosine [extracellular space] <-> H+ [cytosol] + Inosine [cytosol]

58. potassium transport via ABC system, EC 3.6.3.10, 3.6.3.12
   ATP [cytosol] + H2O [cytosol] + K+ [extracellular space] -> ADP [cytosol] + H+ [cytosol] + K+ [cytosol] + Phosphate [cytosol]
   Genes: DKZ32_06920 or DKZ32_06915

59. L-leucine transport in via proton symport
   H+ [extracellular space] + L-Leucine [extracellular space] -> H+ [cytosol] + L-Leucine [cytosol]
   Genes: DKZ32_08590

60. L leucine reversible transport via proton symport
   H+ [extracellular space] + L-Leucine [extracellular space] <-> H+ [cytosol] + L-Leucine [cytosol]
   Genes: (DKZ32_00875 or lp_0399_missing or lp_2213_missing or DKZ32_02055) or (DKZ32_02055 or DKZ32_00880 or DKZ32_00875)

61. lysylphosphatidyl glycerol synthetase
   L-Lysine-tRNA (Lys) [cytosol] + 0.01 Phospatidylglycerol Lactis specific [cytosol] -> 0.01 1 lysyl phosphatidyl glycerol LRE specific [default] + TRNA(Lys) [cytosol]
   Genes: DKZ32_09340

62. Maltose transport via ABC system, EC 3.6.3.19
   ATP [cytosol] + H2O [cytosol] + Maltose [default] -> ADP [cytosol] + H+ [cytosol] + Maltose [cytosol] + Phosphate [cytosol]
   Genes: LLMG_RS03815_missing and LLMG_RS03810_missing and LLMG_RS03820_missing

63. L malate reversible transport via proton symport
   H+ [extracellular space] + L-Malate [extracellular space] -> H+ [cytosol] + L-Malate [cytosol]
   Genes: LLMG_RS08245_missing

64. D-mannose transport via PEP:Pyr PTS
   D-Mannose [extracellular space] + Phosphoenolpyruvate [cytosol] -> D-Mannose 6-phosphate [cytosol] + Pyruvate [cytosol]
   Genes: (DKZ32_06735 and (LLMG_RS03765_missing or LLMG_RS03760_missing or LLMG_RS03755_missing) and DKZ32_06730) or (((lp_0576_missing and lp_0577_missing and lp_0586_missing and lp_0587_missing) or (lp_0575_missing and lp_0576_missing and lp_0577_missing)) and DKZ32_06735 and DKZ32_01110)

65. D-methionine transport via ABC system
   ATP [cytosol] + H2O [cytosol] + D-Methionine [extracellular space] -> ADP [cytosol] + H+ [cytosol] + D-Methionine [cytosol] + Phosphate [cytosol]
   Genes: (DKZ32_05015 and DKZ32_05020 and DKZ32_05010) or (DKZ32_05015 and DKZ32_05020 and LLMG_RS01740_missing) or (DKZ32_05015 and DKZ32_05020 and LLMG_RS01730_missing) or (DKZ32_05015 and DKZ32_05020 and LLMG_RS01750_missing)

66. L-methionine transport via ABC system
   ATP [cytosol] + H2O [cytosol] + L-Methionine [extracellular space] -> ADP [cytosol] + H+ [cytosol] + L-Methionine [cytosol] + Phosphate [cytosol]
   Genes: (DKZ32_05015 and DKZ32_05020 and LLMG_RS01730_missing) or (DKZ32_05015 and DKZ32_05020 and LLMG_RS01740_missing) or (DKZ32_05015 and DKZ32_05020 and DKZ32_05010) or (DKZ32_05015 and DKZ32_05020 and LLMG_RS01750_missing)

67. Molybdopterin guanine dinucleotide synthase
   GTP [cytosol] + H+ [cytosol] + Molybdenum cofactor [cytosol] -> moldybdopterin guanine dinucleotide [default] + H2O [cytosol] + Diphosphate [cytosol]
   Genes: DKZ32_04240 and DKZ32_04235

68. magnesium transport in/out via permease (no H+)
   Mg [cytosol] <-> Mg [extracellular space]
   Genes: DKZ32_09925

69. Mannitol efflux via ABC system
   ATP [cytosol] + H2O [cytosol] + D-Mannitol [cytosol] -> ADP [cytosol] + H+ [cytosol] + D-Mannitol [extracellular space] + Phosphate [cytosol]
   Genes: DKZ32_08710 and DKZ32_08715

70. Mannitol transport via PEP:Pyr PTS
   D-Mannitol [extracellular space] + Phosphoenolpyruvate [cytosol] -> D-Mannitol 1-phosphate [cytosol] + Pyruvate [cytosol]
   Genes: (DKZ32_06735 and LLMG_RS00140_missing and LLMG_RS00150_missing and DKZ32_06730) or (((lp_0230_missing and lp_0232_missing) and DKZ32_06735 and DKZ32_01110) or (DKZ32_06735 and DKZ32_01110))

71. manganese transport via ABC system, EC 3.6.3.35
   ATP [cytosol] + H2O [cytosol] + Mn2+ [extracellular space] -> ADP [cytosol] + H+ [cytosol] + Mn2+ [cytosol] + Phosphate [cytosol]
   Genes: DKZ32_03295 and DKZ32_03285 and DKZ32_03290

72. manganese transport in/out via proton symport
   H+ [extracellular space] + Mn2+ [extracellular space] <-> H+ [cytosol] + Mn2+ [cytosol]
   Genes: DKZ32_04775 or DKZ32_08025

73. sodium transport in/out via proton antiport (one H+)
   H+ [extracellular space] + Sodium [cytosol] <-> H+ [cytosol] + Sodium [extracellular space]
   Genes: DKZ32_08165 or DKZ32_03535

74. nitrite transport out via proton antiport
   H+ [extracellular space] + Nitrite [default] -> H+ [cytosol] + Nitrite [default]
   Genes: DKZ32_07490

75. phospho N acetylmuramoyl pentapeptide transferase meso 2 6 diaminopimelate
   Undecaprenyl phosphate [cytosol] + UDP N acetylmuramoyl L alanyl D glutamyl meso 2 6 diaminopimeloyl D alanyl D lactate [default] -> Undecaprenyl diphospho N acetylmuramoyl L alanyl D glutamyl meso 2 6 diaminopimeloyl D alanyl D lactate [default] + UMP [cytosol]
   Genes: DKZ32_00440

76. UDP N acetylglucosamine N acetylmuramyl pentapeptide pyrophosphoryl undecaprenol N acetylglucosamine transferase
   UDP-N-acetyl-D-glucosamine [cytosol] + Undecaprenyl diphospho N acetylmuramoyl L alanyl D glutamyl meso 2 6 diaminopimeloyl D alanyl D lactate [default] -> H+ [cytosol] + Undecaprenyl diphospho N acetylmuramoyl N acetylglucosamine L alanyl D glutamyl meso 2 6 diaminopimeloyl D alanyl D lactate [default] + UDP [cytosol]
   Genes: DKZ32_00430

77. peptidoglycan glycosyltransferase
   Undecaprenyl diphospho N acetylmuramoyl N acetylglucosamine L alanyl D glutamyl meso 2 6 diaminopimeloyl D alanyl D lactate [default] -> peptidoglycan with D lac as C terminal residue to form pentadepsipeptide [default] + Undecaprenyl diphosphate [cytosol]
   Genes: (DKZ32_04850 and DKZ32_01245 and DKZ32_00445) or (DKZ32_04850 and DKZ32_01245 and DKZ32_07295)

78. Phenylethylalcohol transport
   Phenylethyl alcohol [cytosol] <-> Phenylethyl alcohol [extracellular space]

79. L phenylalanine reversible transport via proton symport
   H+ [extracellular space] + L-Phenylalanine [extracellular space] <-> H+ [cytosol] + L-Phenylalanine [cytosol]

80. Phosphate transport via ABC system, EC 3.6.3.27
   ATP [cytosol] + H2O [cytosol] + Phosphate [extracellular space] -> ADP [cytosol] + H+ [cytosol] + 2 Phosphate [cytosol]
   Genes: (DKZ32_06970 and DKZ32_06960 and LLMG_RS09490_missing and DKZ32_06955 and DKZ32_06965 and LLMG_RS09515_missing) or (lp_0733_missing and DKZ32_06970 and DKZ32_06965 and DKZ32_06960 and DKZ32_06955 and lp_0750_missing and DKZ32_06950)

81. Diphosphate transport in via ABC system
   ATP [cytosol] + H2O [cytosol] + Diphosphate [extracellular space] -> ADP [cytosol] + H+ [cytosol] + Phosphate [cytosol] + Diphosphate [cytosol]
   Genes: DKZ32_06970 and DKZ32_06960 and LLMG_RS09490_missing and DKZ32_06955 and DKZ32_06965 and LLMG_RS09515_missing

82. 1 3 propanediol dehydrogenase
   Propane 1 3 diol [default] + NAD+ [cytosol] <-> 3_Hydroxypropanal [default] + H+ [cytosol] + NADH [cytosol]
   Genes: DKZ32_04035

83. aldehyde dehydrogenase
   3_Hydroxypropanal [default] + CoA [cytosol] + NAD+ [cytosol] -> 3-Hydroxypropionyl-CoA [cytosol] + H+ [cytosol] + NADH [cytosol]
   Genes: DKZ32_09425 or DKZ32_01870

84. Putrescine transport via ABC system, EC 3.6.3.31
   ATP [cytosol] + H2O [cytosol] + Putrescine [extracellular space] -> ADP [cytosol] + H+ [cytosol] + Phosphate [cytosol] + Putrescine [cytosol]
   Genes: DKZ32_05805 and DKZ32_05815 and DKZ32_05810 and DKZ32_05800

85. precursor Z synthase
   GTP [cytosol] -> Precursor Z in molybdenum cofactor biosynthesis [default] + Diphosphate [cytosol]
   Genes: lp_1480_missing and lp_1492_missing and DKZ32_04225

86. L ribulokinase ribitol
   ATP [cytosol] + D-ribitol [default] -> ADP [cytosol] + H+ [cytosol] + D Ribitol 5 phosphate [default]
   Genes: DKZ32_05630

87. Riboflavin transport in via proton symport
   H+ [extracellular space] + Riboflavin [extracellular space] -> H+ [cytosol] + Riboflavin [cytosol]

88. Ribose transport via ABC system, EC 3.6.3.17
   ATP [cytosol] + H2O [cytosol] + D-Ribose [extracellular space] -> ADP [cytosol] + H+ [cytosol] + Phosphate [cytosol] + D-Ribose [cytosol]
   Genes: DKZ32_05335

89. Sulfate transport in via proton symport
   H+ [extracellular space] + Sulfate [extracellular space] -> H+ [cytosol] + Sulfate [cytosol]
   Genes: LLMG_RS00350_missing

90. Spermidine transport via ABC system, EC 3.6.3.31
   ATP [cytosol] + H2O [cytosol] + Spermidine [extracellular space] -> ADP [cytosol] + H+ [cytosol] + Phosphate [cytosol] + Spermidine [cytosol]
   Genes: DKZ32_05805 and DKZ32_05815 and DKZ32_05810 and DKZ32_05800

91. Sucrose transport via PEP:Pyr PTS
   Phosphoenolpyruvate [cytosol] + Sucrose [extracellular space] -> Pyruvate [cytosol] + Sucrose 6-phosphate [cytosol]
   Genes: ((DKZ32_06735 and DKZ32_06730) or (DKZ32_06735 and LLMG_RS07195_missing and DKZ32_06730)) or (((lp_0185_missing or lp_3219_missing) and DKZ32_06735 and DKZ32_01110) or ((lp_3520_missing and lp_3522_missing) and DKZ32_06735 and DKZ32_01110))

92. Sulfate transporter via ABC
   ATP [cytosol] + H2O [cytosol] + Sulfate [extracellular space] -> ADP [cytosol] + H+ [cytosol] + Phosphate [cytosol] + Sulfate [cytosol]
   Genes: DKZ32_01280

93. thymidine transport in via proton symport
   H+ [extracellular space] + Thymidine [default] -> H+ [cytosol] + Thymidine [cytosol]
   Genes: DKZ32_01800

94. Thiamine transport via ABC system
   ATP [cytosol] + H2O [cytosol] + Thiamin [extracellular space] -> ADP [cytosol] + H+ [cytosol] + Phosphate [cytosol] + Thiamin [cytosol]

95. Trehalose transport via PEP:Pyr PTS, EC 2.7.1.69
   Phosphoenolpyruvate [cytosol] + Trehalose [extracellular space] -> Pyruvate [cytosol] + Alpha,alpha'-Trehalose 6-phosphate [cytosol]
   Genes: (DKZ32_06735 and LLMG_RS02305_missing and DKZ32_06730) or ((lp_0264_missing and lp_0265_missing) and DKZ32_06735 and DKZ32_01110)

96. L tryptophan reversible transport via proton symport
   H+ [extracellular space] + L-Tryptophan [extracellular space] <-> H+ [cytosol] + L-Tryptophan [cytosol]

97. L-tyrosine transport in/out via proton symport
   H+ [extracellular space] + L-Tyrosine [extracellular space] <-> H+ [cytosol] + L-Tyrosine [cytosol]
   Genes: LAR_RS00865_missing or DKZ32_07840

98. Uracil transport in via proton symport
   H+ [extracellular space] + Uracil [extracellular space] -> H+ [cytosol] + Uracil [cytosol]
   Genes: DKZ32_01095

99. L valine reversible transport via proton symport
   H+ [extracellular space] + L-Valine [extracellular space] <-> H+ [cytosol] + L-Valine [cytosol]
   Genes: DKZ32_02055 or DKZ32_00880 or DKZ32_00875

100. Xanthine transport in via proton symport
   H+ [extracellular space] + Xanthine [extracellular space] -> H+ [cytosol] + Xanthine [cytosol]
   Genes: DKZ32_09420

101. Zinc transport via ABC system, EC 3.6.3.5
   ATP [cytosol] + H2O [cytosol] + Zinc [extracellular space] -> ADP [cytosol] + H+ [cytosol] + Phosphate [cytosol] + Zinc [cytosol]
   Genes: DKZ32_03290 and LLMG_RS12025_missing and LLMG_RS12035_missing

102. Arginineornithine antiporter
   L-Arginine [extracellular space] + L Ornithine [cytosol] <-> L-Arginine [cytosol] + L Ornithine [extracellular space]
   Genes: (LLMG_RS11565_missing or DKZ32_05130) or (DKZ32_01160 or DKZ32_04820 or DKZ32_01165 or DKZ32_10305 or DKZ32_05130)

103. ornithine transport in via proton symport
   H+ [extracellular space] + L Ornithine [extracellular space] -> H+ [cytosol] + L Ornithine [cytosol]
   Genes: DKZ32_01160

104. Copper transport via ABC system, EC 3.6.3.4
   ATP [cytosol] + Cu2+ [extracellular space] + H2O [cytosol] -> ADP [cytosol] + Copper [cytosol] + H+ [cytosol] + Phosphate [cytosol]
   Genes: DKZ32_02905 and DKZ32_02910

105. Copper export via ATPase, EC 3.6.3.-, 3.6.3.4
   ATP [cytosol] + Copper [cytosol] + H2O [cytosol] -> ADP [cytosol] + Cu2+ [extracellular space] + H+ [cytosol] + Phosphate [cytosol]
   Genes: DKZ32_02900

106. L-proline transport via ABC system
   ATP [cytosol] + H2O [cytosol] + L-Proline [extracellular space] -> ADP [cytosol] + H+ [cytosol] + Phosphate [cytosol] + L-Proline [cytosol]
   Genes: LLMG_RS05325_missing and LLMG_RS05330_missing

107. L proline transport out via proton antiport
   H+ [extracellular space] + L-Proline [cytosol] -> H+ [cytosol] + L-Proline [extracellular space]

108. L threonine reversible transport via proton symport
   H+ [extracellular space] + L-Threonine [extracellular space] <-> H+ [cytosol] + L-Threonine [cytosol]

109. L-threonine transport out via proton antiport
   H+ [extracellular space] + L-Threonine [cytosol] -> H+ [cytosol] + L-Threonine [extracellular space]
   Genes: DKZ32_08870 or DKZ32_04705 or DKZ32_08865